One subsystem of Fischerella-sp-NIES-3754 (paromita98/RECONSTRUCTION-OF-GENOME-SCALE-METABOLIC-MODEL), a genome-scale metabolic model of an organism or community that the file does not name: 34 reactions and 3 genes.

- H+ + NADH + Glycerone-phosphate -> NAD + Glycerol-3-phosphate in the cytosol. sn-Glycerol-3-phosphate:NAD+ 2-oxidoreductase (EC 1.1.1.94), encoded by NZ_AP017305_1_1297045_1297950.
- H+ + NADPH + Glycerone-phosphate -> NADP + Glycerol-3-phosphate in the cytosol. sn-Glycerol-3-phosphate:NADP+ 2-oxidoreductase (EC 1.1.1.94), encoded by NZ_AP017305_1_1297045_1297950.
- Acyl-CoA + 2-Acyl-sn-glycerol 3-phosphate -> H+ + CoA + 1,2-diacyl-sn-glycerol 3-phosphate in the cytosol. Acyl-CoA:2-acyl-sn-glycerol-3-phosphate O-acyltransferase (EC 2.3.1.51), encoded by NZ_AP017305_1_261371_260706.
- CTP + 1,2-diacyl-sn-glycerol 3-phosphate <-> PPi + H+ + CDP-diacylglycerol in the cytosol. CTP:phosphatidate cytidyltransferase (EC 2.7.7.41), encoded by NZ_AP017305_1_787412_786579.
- H+ + Dodecanoyl-ACP + 1-dodecanoyl-sn-glycerol 3-phosphate -> ACP + 1,2-didodecanoyl-sn-glycerol 3-phosphate in the cytosol. 1-tetradecanoyl-sn-glycerol 3-phosphate O-acyltransferase (n-C12:0) (EC 2.3.1.51), encoded by NZ_AP017305_1_261371_260706.
- H+ + Myristoyl-ACP + 1-tetradecanoyl-sn-glycerol 3-phosphate <-> ACP + 1,2-ditetradecanoyl-sn-glycerol 3-phosphate in the cytosol. 1-tetradecanoyl-sn-glycerol 3-phosphate O-acyltransferase (n-C14:0) (EC 2.3.1.51), encoded by NZ_AP017305_1_261371_260706.
- CTP + 1,2-ditetradecanoyl-sn-glycerol 3-phosphate -> PPi + H+ + CDP-1,2-ditetradecanoylglycerol in the cytosol. CDP-diacylglycerol synthetase (n-C14:0) (EC 2.7.7.41), encoded by NZ_AP017305_1_787412_786579.
- CTP + 1,2-didodecanoyl-sn-glycerol 3-phosphate -> PPi + H+ + CDP-1,2-didodecanoylglycerol in the cytosol. CDP-diacylglycerol synthetase (n-C12:0) (EC 2.7.7.41), encoded by NZ_AP017305_1_787412_786579.
- Tetradecenoyl-ACP + 1-tetradec-7-enoyl-sn-glycerol 3-phosphate -> ACP + 1,2-ditetradec-7-enoyl-sn-glycerol 3-phosphate in the cytosol. 1-tetradec-7-enoyl-sn-glycerol 3-phosphate O-acyltransferase (n-C14:1) (EC 2.3.1.51), encoded by NZ_AP017305_1_261371_260706.
- CTP + 1,2-ditetradec-7-enoyl-sn-glycerol 3-phosphate -> PPi + H+ + CDP-1,2-ditetradec-7-enoylglycerol in the cytosol. CDP-diacylglycerol synthetase (n-C14:1) (EC 2.7.7.41), encoded by NZ_AP017305_1_787412_786579.
- Palmitoyl-ACP + 1-hexadecanoyl-sn-glycerol 3-phosphate -> ACP + 1,2-dihexadecanoyl-sn-glycerol 3-phosphate in the cytosol. 1-hexadecanoyl-sn-glycerol 3-phosphate O-acyltransferase (n-C16:0) (EC 2.3.1.51), encoded by NZ_AP017305_1_261371_260706.
- CTP + 1,2-dihexadecanoyl-sn-glycerol 3-phosphate -> PPi + H+ + CDP-1,2-dihexadecanoylglycerol in the cytosol. CDP-diacylglycerol synthetase (n-C16:0) (EC 2.7.7.41), encoded by NZ_AP017305_1_787412_786579.
- Hexadecenoyl-ACP + 1-hexadec-9-enoyl-sn-glycerol 3-phosphate -> ACP + 1,2-dihexadec-9-enoyl-sn-glycerol 3-phosphate in the cytosol. 1-hexadec-7-enoyl-sn-glycerol 3-phosphate O-acyltransferase (n-C16:1) (EC 2.3.1.51), encoded by NZ_AP017305_1_261371_260706.
- CTP + 1,2-dihexadec-9-enoyl-sn-glycerol 3-phosphate -> PPi + H+ + CDP-1,2-dihexadec-9-enoylglycerol in the cytosol. CDP-diacylglycerol synthetase (n-C16:1) (EC 2.7.7.41), encoded by NZ_AP017305_1_787412_786579.
- H+ + Octadecanoyl-ACP + 1-octadecanoyl-sn-glycerol 3-phosphate -> ACP + 1,2-dioctadecanoyl-sn-glycerol 3-phosphate in the cytosol. 1-octadecanoyl-sn-glycerol 3-phosphate O-acyltransferase (n-C18:0) (EC 2.3.1.51), encoded by NZ_AP017305_1_261371_260706.
- CTP + 1,2-dioctadecanoyl-sn-glycerol 3-phosphate -> PPi + H+ + CDP-1,2-dioctadecanoylglycerol in the cytosol. CDP-diacylglycerol synthetase (n-C18:0) (EC 2.7.7.41), encoded by NZ_AP017305_1_787412_786579.
- Octadecenoyl-ACP + 1-octadec-11-enoyl-sn-glycerol 3-phosphate -> ACP + 1,2-dioctadec-11-enoyl-sn-glycerol 3-phosphate in the cytosol. 1-octadec-7-enoyl-sn-glycerol 3-phosphate O-acyltransferase (n-C18:1) (EC 2.3.1.51), encoded by NZ_AP017305_1_261371_260706.
- CTP + 1,2-dioctadec-11-enoyl-sn-glycerol 3-phosphate -> PPi + H+ + CDP-1,2-dioctadec-11-enoylglycerol in the cytosol. CDP-diacylglycerol synthetase (n-C18:1) (EC 2.7.7.41), encoded by NZ_AP017305_1_787412_786579.
- Palmitoyl-CoA + 1-hexadecanoyl-sn-glycerol 3-phosphate -> CoA + 1,2-dihexadecanoyl-sn-glycerol 3-phosphate in the cytosol. palmitoyl-1-acylglycerol-3-phosphate O-acyltransferase (EC 2.3.1.51), encoded by NZ_AP017305_1_261371_260706.
- H+ + Myristoyl-CoA + 1-tetradecanoyl-sn-glycerol 3-phosphate -> CoA + 1,2-ditetradecanoyl-sn-glycerol 3-phosphate in the cytosol. myristoyl-1-acylglycerol-3-phosphate O-acyltransferase (EC 2.3.1.51), encoded by NZ_AP017305_1_261371_260706.
- H+ + strcoa + 1-octadecanoyl-sn-glycerol 3-phosphate -> CoA + 1,2-dioctadecanoyl-sn-glycerol 3-phosphate in the cytosol. stearoyl-1-acylglycerol-3-phosphate O-acyltransferase (EC 2.3.1.51), encoded by NZ_AP017305_1_261371_260706.
- fa11coa + 1-isoheptadecanoyl-sn-glycerol 3-phosphate -> H+ + CoA + 1,2-diisoheptadecanoyl-sn-glycerol 3-phosphate in the cytosol. isoheptadecanoyl-1-acylglycerol-3-phosphate O-acyltransferase (EC 2.3.1.51), encoded by NZ_AP017305_1_261371_260706.
- CTP + 1,2-diisoheptadecanoyl-sn-glycerol 3-phosphate <-> PPi + H+ + CDP-1,2-diisoheptadecanoylglycerol in the cytosol. isoheptadecanoyl-phosphatidate cytidylyltransferase (EC 2.7.7.41), encoded by NZ_AP017305_1_787412_786579.
- fa12coa + 1-anteisoheptadecanoyl-sn-glycerol 3-phosphate -> H+ + CoA + 1,2-dianteisoheptadecanoyl-sn-glycerol 3-phosphate in the cytosol. anteisoheptadecanoyl-1-acylglycerol-3-phosphate O-acyltransferase (EC 2.3.1.51), encoded by NZ_AP017305_1_261371_260706.
- CTP + 1,2-dianteisoheptadecanoyl-sn-glycerol 3-phosphate <-> PPi + H+ + CDP-1,2-dianteisoheptadecanoylglycerol in the cytosol. anteisoheptadecanoyl-phosphatidate cytidylyltransferase (EC 2.7.7.41), encoded by NZ_AP017305_1_787412_786579.
- fa1coa + 1-isotetradecanoyl-sn-glycerol 3-phosphate -> H+ + CoA + 1,2-diisotetradecanoyl-sn-glycerol 3-phosphate in the cytosol. isotetradecanoyl-1-acylglycerol-3-phosphate O-acyltransferase (EC 2.3.1.51), encoded by NZ_AP017305_1_261371_260706.
- CTP + 1,2-diisotetradecanoyl-sn-glycerol 3-phosphate <-> PPi + H+ + CDP-1,2-diisotetradecanoylglycerol in the cytosol. isotetradecanoyl-phosphatidate cytidylyltransferase (EC 2.7.7.41), encoded by NZ_AP017305_1_787412_786579.
- fa3coa + 1-isopentadecanoyl-sn-glycerol 3-phosphate -> H+ + CoA + 1,2-diisopentadecanoyl-sn-glycerol 3-phosphate in the cytosol. isopentadecanoyl-1-acylglycerol-3-phosphate O-acyltransferase (EC 2.3.1.51), encoded by NZ_AP017305_1_261371_260706.
- CTP + 1,2-diisopentadecanoyl-sn-glycerol 3-phosphate <-> PPi + H+ + CDP-1,2-diisopentadecanoylglycerol in the cytosol. isopentadecanoyl-phosphatidate cytidylyltransferase (EC 2.7.7.41), encoded by NZ_AP017305_1_787412_786579.
- fa4coa + 1-anteisopentadecanoyl-sn-glycerol 3-phosphate -> H+ + CoA + 1,2-dianteisopentadecanoyl-sn-glycerol 3-phosphate in the cytosol. anteisopentadecanoyl-1-acylglycerol-3-phosphate O-acyltransferase (EC 2.3.1.51), encoded by NZ_AP017305_1_261371_260706.
- CTP + 1,2-dianteisopentadecanoyl-sn-glycerol 3-phosphate <-> PPi + H+ + CDP-1,2-dianteisopentadecanoylglycerol in the cytosol. anteisopentadecanoyl-phosphatidate cytidylyltransferase (EC 2.7.7.41), encoded by NZ_AP017305_1_787412_786579.
- fa6coa + 1-isohexadecanoyl-sn-glycerol 3-phosphate -> H+ + CoA + 1,2-diisohexadecanoyl-sn-glycerol 3-phosphate in the cytosol. isohexadecanoyl-1-acylglycerol-3-phosphate O-acyltransferase (EC 2.3.1.51), encoded by NZ_AP017305_1_261371_260706.
- CTP + 1,2-diisohexadecanoyl-sn-glycerol 3-phosphate <-> PPi + H+ + CDP-1,2-diisohexadecanoylglycerol in the cytosol. isohexadecanoyl-phosphatidate cytidylyltransferase (EC 2.7.7.41), encoded by NZ_AP017305_1_787412_786579.
- CTP + 2-O-(3’-hydroxy)geranyl-3-O-geranyl-sn-glycerol -> PPi + CDP-2-O-(3’-hydroxy)geranyl-3-O-geranyl-sn-glycerol in the cytosol. CDP-2-O-(3'-hydroxy)geranyl-3-O-geranyl-sn-glycerol synthase (EC 2.7.7.41), encoded by NZ_AP017305_1_787412_786579.

Genes: NZ_AP017305_1_1297045_1297950, NZ_AP017305_1_787412_786579, NZ_AP017305_1_261371_260706

Subsystem: CDP-diacylglycerol biosynthesis II